2702.423 (emmamglass/bacterialvaginosis_interactions): Methane metabolism
Organism: Gardnerella vaginalis
3 reactions and 3 genes.
The model file names no subsystems; reactions are grouped by the subsystem or pathway that their identifiers have in BiGG, VMH, KEGG or MetaCyc, so a group may be only a fragment of its pathway.
Identifiers like cthm:CFE_0172 are KEGG genes, often of other species, which seem to stand in for this genome's matching genes.

- CO2 + 3 H+ + Reducedferredoxin <-> CO + H2O + Oxidizedferredoxin in the cytosol. carbon-monoxide,water:ferredoxin oxidoreductase (EC 1.2.7.4), encoded by cthm:CFE_0172.
- D-arabino-6-Phospho-hex-3-ulose <-> D-fructose-6-phosphate in the cytosol. D-Arabino-Hex-3-Ulose-6-Phosphate Isomerase (EC 5.3.1.27), encoded by gvg:HMPREF0421_21239.
- Glycerone-phosphate + Glyceraldehyde3-phosphate <-> D-fructose-1,6-bisphosphate in the cytosol. Fructose-Bisphosphate Aldolase, Putative (EC 4.1.2.13), encoded by gvg:HMPREF0421_20056.

Genes: cthm:CFE_0172, gvg:HMPREF0421_21239, gvg:HMPREF0421_20056